Selenocompound metabolism - Chlamydia trachomatis L2/434/Bu(f)
KEGG pathway ctlf00450
Organism: Chlamydia trachomatis L2/434/Bu(f) (Prokaryotes > Bacteria > Chlamydiota > Chlamydia)
Derived from the reference map by orthology, which does not show that the pathway is active here.
Class: Metabolism > Metabolism of other amino acids

Reactions:
- L-Selenocysteine => L-Alanine + Hydrogen selenide. L-Selenocysteine + Reduced acceptor <=> Hydrogen selenide + L-Alanine + Acceptor (R03599, EC 4.4.1.16). Catalysed by cysteine desulfurase / selenocysteine lyase: CTLFINAL_00300.
- L-Selenomethionine => Selenomethionyl-tRNA(Met). ATP + L-Selenomethionine + tRNA(Met) <=> AMP + Diphosphate + Selenomethionyl-tRNA(Met) (R04773, EC 6.1.1.10). Catalysed by methionyl-tRNA synthetase: CTLFINAL_01520.
- Selenite => Hydrogen selenide. Hydrogen selenide + 3 NADP+ + 3 H2O <=> Selenite + 3 NADPH + 5 H+ (R03596, EC 1.8.1.9). Catalysed by thioredoxin reductase (NADPH): CTLFINAL_01865.
- Methylselenic acid => Methaneselenol. 2 NADPH + 2 H+ + Methylselenic acid <=> 2 NADP+ + 2 H2O + Methaneselenol (R09372, EC 1.8.1.9). Catalysed by thioredoxin reductase (NADPH): CTLFINAL_01865.
